Phosphatidylcholine Biosynthesis PC(16:1(9Z)/15:0) (SMP0014334, PW015205)

Organism: Homo sapiens
Category: Metabolite Pathway / Metabolic

Summary:
Phosphatidylcholines (PC) are a class of phospholipids that incorporate a phosphocholine headgroup into a diacylglycerol backbone. They are the most abundant phospholipid in eukaryotic cell membranes and has both structural and signalling roles. In eukaryotes, there exist two phosphatidylcholine biosynthesis pathways: the Kennedy pathway and the methylation pathway. The Kennedy pathway begins with the direct phosphorylation of free choline into phosphocholine followed by conversion into CDP-choline and subsequently phosphatidylcholine. It is the major synthesis route in animals. The methylation pathway involves the 3 successive methylations of phosphatidylethanolamine to form phosphatidylcholine. The first reaction of the Kennedy pathway involves the cytosol-localized enzyme choline/ethanolamine kinase catalyzing the conversion of choline into phosphocholine. Second, choline-phosphate cytidylyltransferase, localized to the endoplasmic reticulum membrane, catalyzes the conversion of phosphocholine to CDP-choline. Last, choline/ethanolaminephosphotransferase catalyzes phosphatidylcholine biosynthesis from CDP-choline. It requires either magnesium or manganese ions as cofactors. A parallel Kennedy pathway forms phosphatidylethanolamine from ethanolamine - the only difference being a different enzyme, ethanolamine-phosphate cytidylyltransferase, catalyzing the second step. Phosphatidylethanolamine is also synthesized from phosphatidylserine in the mitochondrial membrane by phosphatidylserine decarboxylase. Phosphatidylethanolamine funnels into the methylation pathway in which phosphatidylethanolamine N-methyltransferase (PEMT) then catalyzes three sequential N-methylation steps to convert phosphatidylethanolamine to phosphatidylcholine. PEMT uses S-adenosyl-L-methionine as a methyl donor.

Steps:
1. Ethanolamine + Adenosine triphosphate => Adenosine diphosphate + Hydrogen Ion + O-Phosphoethanolamine; enzyme: Choline kinase alpha (CHKA); EC 2.7.1.82
2. Cytidine triphosphate + O-Phosphoethanolamine => CDP-Ethanolamine + Pyrophosphate; enzyme: Ethanolamine-phosphate cytidylyltransferase (PCYT2); EC 2.7.7.14
3. CDP-Ethanolamine + DG(16:1(9Z)/15:0/0:0) => Cytidine monophosphate + PE(16:1(9Z)/15:0); enzyme: Choline/ethanolaminephosphotransferase 1 (CEPT1)
4. PE(16:1(9Z)/15:0) + S-Adenosylmethionine => S-Adenosylhomocysteine + PE-NMe(16:1(9Z)/15:0); enzyme: Phosphatidylethanolamine N-methyltransferase (PEMT)
5. PE-NMe(16:1(9Z)/15:0) + S-Adenosylmethionine => S-Adenosylhomocysteine + PE-NMe2(16:1(9Z)/15:0); enzyme: Phosphatidylethanolamine N-methyltransferase (PEMT); EC 2.1.1.71
6. PE-NMe2(16:1(9Z)/15:0) + S-Adenosylmethionine => S-Adenosylhomocysteine + PC(16:1(9Z)/15:0); enzyme: Phosphatidylethanolamine N-methyltransferase (PEMT); EC 2.1.1.71
7. Choline + Adenosine triphosphate => Adenosine diphosphate + Phosphorylcholine; enzyme: Choline kinase alpha (CHKA)
8. Cytidine triphosphate + Phosphorylcholine => CDP-Choline + Pyrophosphate; enzyme: Choline-phosphate cytidylyltransferase A (PCYT1A); EC 2.7.7.15
9. DG(16:1(9Z)/15:0/0:0) + CDP-Choline => Cytidine monophosphate + PC(16:1(9Z)/15:0) + Hydrogen Ion; enzyme: Choline/ethanolaminephosphotransferase 1 (CEPT1)
10. PS(16:1(9Z)/15:0) => PE(16:1(9Z)/15:0) + Carbon dioxide; enzyme: Phosphatidylserine decarboxylase proenzyme (PISD)

Proteins:
Phosphatidylethanolamine N-methyltransferase (PEMT, Q9UBM1); Phosphatidylserine decarboxylase proenzyme (PISD, Q9UG56); Ethanolamine-phosphate cytidylyltransferase (PCYT2, Q99447); Choline/ethanolaminephosphotransferase 1 (CEPT1, Q9Y6K0); Choline kinase alpha (CHKA, P35790); Choline-phosphate cytidylyltransferase A (PCYT1A, P49585)

Metabolites:
Adenosine diphosphate; Adenosine triphosphate; CDP-Choline; CDP-Ethanolamine; Carbon dioxide; Choline; Cytidine monophosphate; Cytidine triphosphate; DG(16:1(9Z)/15:0/0:0); Ethanolamine; Hydrogen Ion; O-Phosphoethanolamine; PC(16:1(9Z)/15:0); PE(16:1(9Z)/15:0); PE-NMe(16:1(9Z)/15:0); PE-NMe2(16:1(9Z)/15:0); PS(16:1(9Z)/15:0); Phosphorylcholine; Pyrophosphate; S-Adenosylhomocysteine; S-Adenosylmethionine

References:
PMID 19915674, PMID 22791820, PMID 10893425, PMID 24387990, PMID 24387991, PMID 7918629, PMID 9083101, PMID 14702039